A KEGG organism pathway
Organism: Achromobacter deleyi (Prokaryotes > Bacteria > Betaproteobacteria > Achromobacter) (part 5 of 9)
Derived from the reference map by orthology, which does not show that the pathway is active here.

Reaction sequence 67 (genes listed for only part of it):
Step 3: 2-(1,2-Epoxy-1,2-dihydrophenyl)acetyl-CoA <=> 2-Oxepin-2(3H)-ylideneacetyl-CoA (R09837, EC 5.3.3.18). Catalysed by 2-(1,2-epoxy-1,2-dihydrophenyl)acetyl-CoA isomerase: HLG70_03850, paaB (HLG70_14180), HLG70_17370.
Step 4: 2-Oxepin-2(3H)-ylideneacetyl-CoA <=> 3-Oxo-5,6-dehydrosuberyl-CoA semialdehyde. Reaction R09836. No gene is listed for this step.
Step 5: 3-Oxo-5,6-dehydrosuberyl-CoA semialdehyde <=> 3-Oxo-5,6-dehydrosuberyl-CoA. Reaction R09820. No gene is listed for this step.
Step 6: 3-Oxo-5,6-dehydrosuberyl-CoA <=> 5-Carboxy-2-pentenoyl-CoA. 3-Oxo-5,6-dehydrosuberyl-CoA + CoA <=> 5-Carboxy-2-pentenoyl-CoA + Acetyl-CoA (R09839, EC 2.3.1.223). Catalysed by 2-(1,2-epoxy-1,2-dihydrophenyl)acetyl-CoA isomerase: HLG70_03850, paaB, HLG70_17370.
Step 7: 5-Carboxy-2-pentenoyl-CoA <=> (3S)-3-Hydroxyadipyl-CoA. 5-Carboxy-2-pentenoyl-CoA + H2O <=> (3S)-3-Hydroxyadipyl-CoA (R06942, EC 4.2.1.17). Catalysed by enoyl-CoA hydratase: HLG70_19890; 3-hydroxyacyl-CoA dehydrogenase / enoyl-CoA hydratase / 3-hydroxybutyryl-CoA epimerase: HLG70_01735.
Step 8: (3S)-3-Hydroxyadipyl-CoA <=> 3-Oxoadipyl-CoA. (3S)-3-Hydroxyadipyl-CoA + NAD+ <=> 3-Oxoadipyl-CoA + NADH + H+ (R06941, EC 1.1.1.157, 1.1.1.35). Catalysed by 3-hydroxybutyryl-CoA dehydrogenase: HLG70_11405, HLG70_19715, HLG70_23945, HLG70_26110; 3-hydroxyacyl-CoA dehydrogenase / enoyl-CoA hydratase / 3-hydroxybutyryl-CoA epimerase: HLG70_01735.
Step 9: 3-Oxoadipyl-CoA <=> Succinyl-CoA. Succinyl-CoA + Acetyl-CoA <=> CoA + 3-Oxoadipyl-CoA (R00829, EC 2.3.1.16). Catalysed by acetyl-CoA acyltransferase: HLG70_01720, HLG70_03885.

Reaction sequence 68 (genes listed for only part of it):
Step 1: L-Tryptophan <=> L-Formylkynurenine. L-Tryptophan + Oxygen <=> L-Formylkynurenine (R00678, EC 1.13.11.11). Catalysed by tryptophan 2,3-dioxygenase: kynA (HLG70_14150).
Step 2: L-Formylkynurenine <=> L-Kynurenine. L-Formylkynurenine + H2O <=> Formate + L-Kynurenine (R01959, EC 3.5.1.9). Catalysed by arylformamidase: HLG70_19225; arylformamidase: kynB (HLG70_14145).
Step 3: L-Kynurenine <=> 3-Hydroxy-L-kynurenine. Reaction R01960. No gene is listed for this step.
Step 4: 3-Hydroxy-L-kynurenine <=> 3-Hydroxyanthranilate. 3-Hydroxy-L-kynurenine + H2O <=> 3-Hydroxyanthranilate + L-Alanine (R02668, EC 3.7.1.3). Catalysed by kynureninase: kynU (HLG70_27625).
Step 5: 3-Hydroxyanthranilate <=> 2-Amino-3-carboxymuconate semialdehyde. 3-Hydroxyanthranilate + Oxygen <=> 2-Amino-3-carboxymuconate semialdehyde (R02665, EC 1.13.11.6). Catalysed by 3-hydroxyanthranilate 3,4-dioxygenase: HLG70_26330.
Step 6: 2-Amino-3-carboxymuconate semialdehyde <=> Quinolinate. Quinolinate + H2O <=> 2-Amino-3-carboxymuconate semialdehyde (R04293). Non-enzymatic.
Step 7: Quinolinate <=> Nicotinate D-ribonucleotide. Nicotinate D-ribonucleotide + Diphosphate + CO2 <=> Quinolinate + 5-Phospho-alpha-D-ribose 1-diphosphate (R03348, EC 2.4.2.19). Catalysed by nicotinate-nucleotide pyrophosphorylase (carboxylating): HLG70_18415.
Step 8: Nicotinate D-ribonucleotide <=> Deamino-NAD+. ATP + Nicotinate D-ribonucleotide <=> Diphosphate + Deamino-NAD+ (R03005, EC 2.7.7.18). Catalysed by nicotinate-nucleotide adenylyltransferase: nadD (HLG70_12915).
Step 9: Deamino-NAD+ <=> NAD+. ATP + Deamino-NAD+ + L-Glutamine + H2O <=> AMP + Diphosphate + NAD+ + L-Glutamate (R00257, EC 6.3.5.1). Catalysed by NAD+ synthase (glutamine-hydrolysing): HLG70_10720.

Reaction sequence 69:
Step 1: L-Glutamine <=> Carbamoyl phosphate. 2 ATP + L-Glutamine + HCO3- + H2O <=> 2 ADP + Orthophosphate + L-Glutamate + Carbamoyl phosphate (R00575, EC 6.3.5.5). Catalysed by carbamoyl-phosphate synthase large subunit: carB (HLG70_28840); carbamoyl-phosphate synthase small subunit: carA (HLG70_28835).
Step 2: Carbamoyl phosphate <=> N-Carbamoyl-L-aspartate. Carbamoyl phosphate + L-Aspartate <=> Orthophosphate + N-Carbamoyl-L-aspartate (R01397, EC 2.1.3.2). Catalysed by aspartate carbamoyltransferase catalytic subunit: HLG70_13780, HLG70_19060.
Step 3: N-Carbamoyl-L-aspartate <=> (S)-Dihydroorotate. (S)-Dihydroorotate + H2O <=> N-Carbamoyl-L-aspartate (R01993, EC 3.5.2.3). Catalysed by dihydroorotase: pyrC (HLG70_17975), HLG70_19055.
Step 4: (S)-Dihydroorotate <=> Orotate. (S)-Dihydroorotate + Quinone <=> Orotate + Hydroquinone (R01868, EC 1.3.5.2). Catalysed by dihydroorotate dehydrogenase: HLG70_16800.
Step 5: Orotate + 5-Phospho-alpha-D-ribose 1-diphosphate <=> Orotidine 5'-phosphate. Orotidine 5'-phosphate + Diphosphate <=> Orotate + 5-Phospho-alpha-D-ribose 1-diphosphate (R01870, EC 2.4.2.10). Catalysed by orotate phosphoribosyltransferase: pyrE (HLG70_23090).
Step 6: Orotidine 5'-phosphate <=> UMP. Orotidine 5'-phosphate <=> UMP + CO2 (R00965, EC 4.1.1.23). Catalysed by orotidine-5'-phosphate decarboxylase: pyrF (HLG70_26240).

Reaction sequence 70 (genes listed for only part of it):
Step 1: L-Tryptophan <=> L-Formylkynurenine. Reaction R00678 (kynA), as in step 1 of reaction sequence 68.
Step 2: L-Formylkynurenine <=> L-Kynurenine. Reaction R01959 (HLG70_19225, kynB), as in step 2 of reaction sequence 68.
Step 3: L-Kynurenine <=> 3-Hydroxy-L-kynurenine. Reaction R01960. No gene is listed for this step.
Step 4: 3-Hydroxy-L-kynurenine <=> 3-Hydroxyanthranilate. Reaction R02668 (kynU), as in step 4 of reaction sequence 68.
Step 5: 3-Hydroxyanthranilate <=> 2-Amino-3-carboxymuconate semialdehyde. Reaction R02665 (HLG70_26330), as in step 5 of reaction sequence 68.
Step 6: 2-Amino-3-carboxymuconate semialdehyde <=> 2-Aminomuconate semialdehyde. 2-Amino-3-carboxymuconate semialdehyde <=> 2-Aminomuconate semialdehyde + CO2 (R04323, EC 4.1.1.45). Catalysed by aminocarboxymuconate-semialdehyde decarboxylase: HLG70_26325.
Step 7: 2-Aminomuconate semialdehyde <=> 2-Aminomuconate. 2-Aminomuconate semialdehyde + NAD+ + H2O <=> 2-Aminomuconate + H+ + NADH (R03889, EC 1.2.1.32). Catalysed by aminomuconate-semialdehyde/2-hydroxymuconate-6-semialdehyde dehydrogenase: HLG70_11220, HLG70_26345.

Reaction sequence 71:
Step 1: Nitrate <=> Nitrite. Reaction R00798 (HLG70_09110, narH, HLG70_28160, narI, napA, HLG70_11430), as in step 1 of reaction sequence 39.
- Alternative to step 1: Nitrate <=> Nitrite. Reaction R03071 (napA), as in step 1 of reaction sequence 39.
Step 2: Nitrite <=> Nitric oxide. Nitric oxide + H2O + Ferricytochrome c <=> Nitrite + Ferrocytochrome c + H+ (R00783, EC 1.7.2.1). Catalysed by nitrite reductase (NO-forming): nirK (HLG70_11650). Alternatively: Nitric oxide + H2O + Oxidized azurin <=> Nitrite + Reduced azurin + H+ (R00785, EC 1.7.2.1). Catalysed by nitrite reductase (NO-forming): nirK.
Step 3: Nitric oxide <=> Nitrous oxide. 2 Nitric oxide + 2 Ferrocytochrome c + 2 H+ <=> Nitrous oxide + 2 Ferricytochrome c + H2O (R00294, EC 1.7.2.5). Catalysed by nitric oxide reductase subunit B: HLG70_11665.
Step 4: Nitrous oxide <=> Nitrogen. Nitrogen + 2 Ferricytochrome c + H2O <=> Nitrous oxide + 2 Ferrocytochrome c + 2 H+ (R02804, EC 1.7.2.4). Catalysed by nitrous-oxide reductase: nosZ (HLG70_01395).

Reaction sequence 72 (genes listed for only part of it):
Step 1: Sulfur-carrier protein <=> Adenylyl-[sulfur-carrier protein]. Reaction R07459. No gene is listed for this step.
Step 2: Adenylyl-[sulfur-carrier protein] <=> Thiocarboxy-[sulfur-carrier protein]. Reaction R07461. No gene is listed for this step.
Step 3: New starting compound: L-Tyrosine <=> Iminoglycine. Reaction R10246. No gene is listed for this step.
Step 4: 1-Deoxy-D-xylulose 5-phosphate + Iminoglycine + Thiocarboxy-[sulfur-carrier protein] <=> 2-[(2R,5Z)-2-Carboxy-4-methylthiazol-5(2H)-ylidene]ethyl phosphate. 1-Deoxy-D-xylulose 5-phosphate + Iminoglycine + Thiocarboxy-[sulfur-carrier protein] <=> 2-[(2R,5Z)-2-Carboxy-4-methylthiazol-5(2H)-ylidene]ethyl phosphate + Sulfur-carrier protein + 2 H2O (R10247, EC 2.8.1.10). Catalysed by thiazole synthase: HLG70_19435.
Step 5: 2-[(2R,5Z)-2-Carboxy-4-methylthiazol-5(2H)-ylidene]ethyl phosphate <=> 2-(2-Carboxy-4-methylthiazol-5-yl)ethyl phosphate. Reaction R09977. No gene is listed for this step.
Step 6: New starting compound: Aminoimidazole ribotide <=> 4-Amino-2-methyl-5-(phosphooxymethyl)pyrimidine. Aminoimidazole ribotide + S-Adenosyl-L-methionine <=> 4-Amino-2-methyl-5-(phosphooxymethyl)pyrimidine + 5'-Deoxyadenosine + L-Methionine + Formate + CO (R03472, EC 4.1.99.17). Catalysed by phosphomethylpyrimidine synthase: thiC (HLG70_23540).
Step 7: 4-Amino-2-methyl-5-(phosphooxymethyl)pyrimidine <=> 4-Amino-5-hydroxymethyl-2-methylpyrimidine diphosphate. Reaction R04509 (HLG70_19080, thiD), as in step 3 of reaction sequence 45.
Step 8: 4-Amino-5-hydroxymethyl-2-methylpyrimidine diphosphate + 2-(2-Carboxy-4-methylthiazol-5-yl)ethyl phosphate <=> Thiamin monophosphate. 4-Amino-5-hydroxymethyl-2-methylpyrimidine diphosphate + 2-(2-Carboxy-4-methylthiazol-5-yl)ethyl phosphate <=> Thiamin monophosphate + Diphosphate + CO2 (R10712, EC 2.5.1.3). Catalysed by thiamine-phosphate pyrophosphorylase: HLG70_19085.
Step 9: Thiamin monophosphate <=> Thiamin diphosphate. ATP + Thiamin monophosphate <=> ADP + Thiamin diphosphate (R00617, EC 2.7.4.16). Catalysed by thiamine-monophosphate kinase: thiL (HLG70_26225).

Reaction sequence 73 (genes listed for only part of it):
Step 1: L-Aspartate <=> Iminoaspartate. L-Aspartate + NAD+ <=> Iminoaspartate + NADH + H+ (R07410, EC 1.4.1.21). Catalysed by aspartate dehydrogenase: HLG70_02700. Alternatively: L-Aspartate + NADP+ <=> Iminoaspartate + NADPH + H+ (R07407, EC 1.4.1.21). Catalysed by aspartate dehydrogenase: HLG70_02700.
Step 2: Iminoaspartate <=> Quinolinate. Reaction R04292. No gene is listed for this step.
Step 3: Quinolinate <=> Nicotinate D-ribonucleotide. Reaction R03348 (HLG70_18415), as in step 7 of reaction sequence 68.
Step 4: Nicotinate D-ribonucleotide <=> Deamino-NAD+. Reaction R03005 (nadD), as in step 8 of reaction sequence 68.
Step 5: Deamino-NAD+ <=> NAD+. Reaction R00257 (HLG70_10720), as in step 9 of reaction sequence 68.

Reaction sequence 74 (genes listed for only part of it):
Step 1: D-Erythrose 4-phosphate <=> 4-Phospho-D-erythronate. Reaction R01825. No gene is listed for this step.
Step 2: 4-Phospho-D-erythronate <=> 2-Oxo-3-hydroxy-4-phosphobutanoate. Reaction R04210. No gene is listed for this step.
Step 3: 2-Oxo-3-hydroxy-4-phosphobutanoate <=> O-Phospho-4-hydroxy-L-threonine. O-Phospho-4-hydroxy-L-threonine + 2-Oxoglutarate <=> 2-Oxo-3-hydroxy-4-phosphobutanoate + L-Glutamate (R05085, EC 2.6.1.52). Catalysed by phosphoserine aminotransferase: serC.
Step 4: O-Phospho-4-hydroxy-L-threonine <=> 2-Amino-3-oxo-4-phosphonooxybutyrate. O-Phospho-4-hydroxy-L-threonine + NAD+ <=> 2-Amino-3-oxo-4-phosphonooxybutyrate + NADH + H+ (R05681, EC 1.1.1.262). Catalysed by 4-hydroxythreonine-4-phosphate dehydrogenase: HLG70_02405, pdxA (HLG70_13865).
Step 5: 2-Amino-3-oxo-4-phosphonooxybutyrate <=> 3-Amino-2-oxopropyl phosphate. 2-Amino-3-oxo-4-phosphonooxybutyrate <=> 3-Amino-2-oxopropyl phosphate + CO2 (R07406, EC 1.1.1.262). Catalysed by 4-hydroxythreonine-4-phosphate dehydrogenase: HLG70_02405, pdxA.
Step 6: 3-Amino-2-oxopropyl phosphate <=> Pyridoxine phosphate. 3-Amino-2-oxopropyl phosphate + 1-Deoxy-D-xylulose 5-phosphate <=> Pyridoxine phosphate + Orthophosphate + 2 H2O (R05838, EC 2.6.99.2). Catalysed by pyridoxine 5-phosphate synthase: HLG70_02250.
Step 7: Pyridoxine phosphate <=> Pyridoxal phosphate. Pyridoxine phosphate + Oxygen <=> Hydrogen peroxide + Pyridoxal phosphate (R00278, EC 1.4.3.5). Catalysed by pyridoxamine 5'-phosphate oxidase: pdxH (HLG70_17230).

Reaction sequence 75 (genes listed for only part of it):
Step 1: D-Glucose 1-phosphate <=> ADP-glucose. Reaction R00948. No gene is listed for this step.
Step 2: ADP-glucose <=> Amylose. ADP-glucose + Amylose <=> ADP + Amylose (R02421, EC 2.4.1.21). Catalysed by starch synthase: glgA (HLG70_06780).
Step 3: Amylose <=> Starch (R02110, EC 2.4.1.18). Catalysed by 1,4-alpha-glucan branching enzyme: glgB (HLG70_06765).
Step 4: Starch <=> Maltodextrin. Starch + n H2O <=> (n+1) Maltodextrin (R11261, EC 3.2.1.68). Catalysed by isoamylase: glgX (HLG70_06760).
Step 5: Maltodextrin <=> 1-alpha-D-[(1->4)-alpha-D-Glucosyl](n-1)-alpha-D-glucopyranoside (R01824, EC 5.4.99.15). Catalysed by (1->4)-alpha-D-glucan 1-alpha-D-glucosylmutase: treY (HLG70_06745).
Step 6: 1-alpha-D-[(1->4)-alpha-D-Glucosyl](n-1)-alpha-D-glucopyranoside <=> alpha,alpha-Trehalose. 1-alpha-D-[(1->4)-alpha-D-Glucosyl](n-1)-alpha-D-glucopyranoside + H2O <=> alpha,alpha-Trehalose + Maltodextrin (R11256, EC 3.2.1.141). Catalysed by maltooligosyltrehalose trehalohydrolase: treZ (HLG70_06755).

Reaction sequence 76 (genes listed for only part of it):
Step 1: UDP <=> dUDP. Reaction R02018 (HLG70_18900, HLG70_18905), as in step 7 of reaction sequence 14.
Step 2: dUDP <=> dUTP. Reaction R02331 (ndk), as in step 8 of reaction sequence 14.
Step 3: dUTP <=> dUMP. Reaction R02100. No gene is listed for this step.
Step 4: dUMP <=> dTMP. dUMP + 5,10-Methylenetetrahydrofolate <=> Dihydrofolate + dTMP (R02101, EC 2.1.1.45). Catalysed by thymidylate synthase: HLG70_25850.
Step 5: dTMP <=> dTDP. ATP + dTMP <=> ADP + dTDP (R02094, EC 2.7.4.9). Catalysed by dTMP kinase: HLG70_09825.
Step 6: dTDP <=> dTTP. ATP + dTDP <=> ADP + dTTP (R02093, EC 2.7.4.6). Catalysed by nucleoside-diphosphate kinase: ndk.

Reaction sequence 77 (genes listed for only part of it):
Step 1: Uracil <=> 5,6-Dihydrouracil. Reaction R00978 or R00977. No gene is listed for this step.
Step 2: 5,6-Dihydrouracil <=> 3-Ureidopropionate. 5,6-Dihydrouracil + H2O <=> 3-Ureidopropionate (R02269, EC 3.5.2.2). Catalysed by dihydropyrimidinase: hydA (HLG70_20390), hydA (HLG70_24675), HLG70_26545.
Step 3: 3-Ureidopropionate <=> beta-Alanine. 3-Ureidopropionate + H2O <=> beta-Alanine + CO2 + Ammonia (R00905, EC 3.5.1.6). Catalysed by beta-ureidopropionase / N-carbamoyl-L-amino-acid hydrolase: HLG70_02540, HLG70_05390, HLG70_08075, HLG70_11555, HLG70_12110, HLG70_14680.
Step 4: New starting compound: Thymine <=> (R)-5,6-Dihydrothymine. Reaction R01415 or R11026. No gene is listed for this step.
Step 5: (R)-5,6-Dihydrothymine <=> (R)-3-Ureidoisobutyrate. (R)-5,6-Dihydrothymine + H2O <=> (R)-3-Ureidoisobutyrate (R03055, EC 3.5.2.2). Catalysed by dihydropyrimidinase: hydA, HLG70_26545.
Step 6: (R)-3-Ureidoisobutyrate <=> (R)-3-Amino-2-methylpropanoate. (R)-3-Ureidoisobutyrate + H2O <=> (R)-3-Amino-2-methylpropanoate + CO2 + Ammonia (R04666, EC 3.5.1.6). Catalysed by beta-ureidopropionase / N-carbamoyl-L-amino-acid hydrolase: HLG70_02540, HLG70_05390, HLG70_08075, HLG70_11555, HLG70_12110, HLG70_14680.

Reaction sequence 78 (genes listed for only part of it):
Step 1: D-Glucuronate <=> D-Fructuronate. Reaction R01482. No gene is listed for this step.
Step 2: D-Fructuronate <=> D-Mannonate. D-Mannonate + NAD+ <=> D-Fructuronate + NADH + H+ (R02454, EC 1.1.1.57). Catalysed by fructuronate reductase: HLG70_19400, HLG70_26290.
Step 3: D-Mannonate <=> 2-Dehydro-3-deoxy-D-gluconate. D-Mannonate <=> 2-Dehydro-3-deoxy-D-gluconate + H2O (R05606, EC 4.2.1.8). Catalysed by mannonate dehydratase: HLG70_19405.
Step 4: 2-Dehydro-3-deoxy-D-gluconate <=> 2-Dehydro-3-deoxy-6-phospho-D-gluconate. ATP + 2-Dehydro-3-deoxy-D-gluconate <=> ADP + 2-Dehydro-3-deoxy-6-phospho-D-gluconate (R01541, EC 2.7.1.45). Catalysed by 2-dehydro-3-deoxygluconokinase: HLG70_17150.
Step 5: 2-Dehydro-3-deoxy-6-phospho-D-gluconate <=> Pyruvate + D-Glyceraldehyde 3-phosphate. 2-Dehydro-3-deoxy-6-phospho-D-gluconate <=> D-Glyceraldehyde 3-phosphate + Pyruvate (R05605, EC 4.1.2.14). Catalysed by 2-dehydro-3-deoxyphosphogluconate aldolase / (4S)-4-hydroxy-2-oxoglutarate aldolase: HLG70_17155.

Reaction sequence 79 (genes listed for only part of it):
Step 1: L-Valine <=> 3-Methyl-2-oxobutanoic acid. Reaction R01214 (HLG70_15325, HLG70_16850), as in step 5 of reaction sequence 5.
Step 2: 3-Methyl-2-oxobutanoic acid <=> 2-Dehydropantoate. Reaction R01226. No gene is listed for this step.
Step 3: 2-Dehydropantoate <=> (R)-Pantoate. (R)-Pantoate + NADP+ <=> 2-Dehydropantoate + NADPH + H+ (R02472, EC 1.1.1.169). Catalysed by 2-dehydropantoate 2-reductase: HLG70_01235, panE (HLG70_21460), HLG70_25080.
Step 4: New starting compound: L-Aspartate <=> beta-Alanine. L-Aspartate <=> beta-Alanine + CO2 (R00489, EC 4.1.1.11). Catalysed by aspartate 1-decarboxylase: HLG70_12705.
Step 5: (R)-Pantoate + beta-Alanine <=> Pantothenate. ATP + (R)-Pantoate + beta-Alanine <=> AMP + Diphosphate + Pantothenate (R02473, EC 6.3.2.1). Catalysed by pantoate--beta-alanine ligase: panC (HLG70_19355).

Reaction sequence 80 (genes listed for only part of it):
Step 1: 3,4-Dihydroxyphenylacetate <=> 2-Hydroxy-5-carboxymethylmuconate semialdehyde. 3,4-Dihydroxyphenylacetate + Oxygen <=> 2-Hydroxy-5-carboxymethylmuconate semialdehyde (R03303, EC 1.13.11.15). Catalysed by 3,4-dihydroxyphenylacetate 2,3-dioxygenase: hpaD (HLG70_03130).
Step 2: 2-Hydroxy-5-carboxymethylmuconate semialdehyde <=> 5-Carboxymethyl-2-hydroxymuconate. 2-Hydroxy-5-carboxymethylmuconate semialdehyde + NAD+ + H2O <=> 5-Carboxymethyl-2-hydroxymuconate + NADH + H+ (R04418, EC 1.2.1.60). Catalysed by 5-carboxymethyl-2-hydroxymuconic-semialdehyde dehydrogenase: hpaE (HLG70_03125).
Step 3: 5-Carboxymethyl-2-hydroxymuconate <=> 5-Carboxy-2-oxohept-3-enedioate. Reaction R04379. No gene is listed for this step.
Step 4: 5-Carboxy-2-oxohept-3-enedioate <=> 2-Hydroxyhepta-2,4-dienedioate. 5-Carboxy-2-oxohept-3-enedioate <=> 2-Hydroxyhepta-2,4-dienedioate + CO2 (R04380, EC 4.1.1.68). Catalysed by 5-oxopent-3-ene-1,2,5-tricarboxylate decarboxylase / 2-hydroxyhepta-2,4-diene-1,7-dioate isomerase: HLG70_03115, HLG70_03120.
Step 5: 2-Hydroxyhepta-2,4-dienedioate <=> 2-Oxohept-3-enedioate. 2-Oxohept-3-enedioate <=> 2-Hydroxyhepta-2,4-dienedioate (R04134, EC 5.3.3.-). Catalysed by 5-oxopent-3-ene-1,2,5-tricarboxylate decarboxylase / 2-hydroxyhepta-2,4-diene-1,7-dioate isomerase: HLG70_03115, HLG70_03120.

Reaction sequence 81 (genes listed for only part of it):
Step 1: AMP <=> IMP. Reaction R00181. No gene is listed for this step.
Step 2: IMP <=> Inosine. IMP + H2O <=> Inosine + Orthophosphate (R01126, EC 3.1.3.5). Catalysed by 5'-nucleotidase: HLG70_24060; 5'/3'-nucleotidase: surE (HLG70_05830).
Step 3: From the substrate of step 1: AMP <=> Adenosine. AMP + H2O <=> Adenosine + Orthophosphate (R00183, EC 3.1.3.5). Catalysed by 5'-nucleotidase: HLG70_24060; 5'/3'-nucleotidase: surE.
Step 4: Adenosine <=> Inosine. Adenosine + H2O <=> Inosine + Ammonia (R01560, EC 3.5.4.4). Catalysed by purine-nucleoside/S-methyl-5'-thioadenosine phosphorylase / adenosine deaminase: pgeF.
Step 5: Inosine <=> Hypoxanthine. Inosine + Orthophosphate <=> Hypoxanthine + alpha-D-Ribose 1-phosphate (R01863, EC 2.4.2.1). Catalysed by purine-nucleoside/S-methyl-5'-thioadenosine phosphorylase / adenosine deaminase: pgeF.
Step 6: Hypoxanthine <=> Xanthine. Reaction R01768 or R01769. No gene is listed for this step.
Step 7: Xanthine <=> Urate. Reaction R02103 or R02107. No gene is listed for this step.

Reaction sequence 82 (genes listed for only part of it):
Step 1: D-Glucose 1-phosphate <=> CDP-glucose. CTP + D-Glucose 1-phosphate <=> Diphosphate + CDP-glucose (R00956, EC 2.7.7.33). Catalysed by glucose-1-phosphate cytidylyltransferase: rfbF (HLG70_10370).
Step 2: CDP-glucose <=> CDP-4-dehydro-6-deoxy-D-glucose. CDP-glucose <=> CDP-4-dehydro-6-deoxy-D-glucose + H2O (R02426, EC 4.2.1.45). Catalysed by CDP-glucose 4,6-dehydratase: rfbG (HLG70_10375).
Step 3: CDP-4-dehydro-6-deoxy-D-glucose <=> CDP-4-dehydro-3,6-dideoxy-D-glucose. CDP-4-dehydro-3,6-dideoxy-D-glucose + NAD+ + H2O <=> CDP-4-dehydro-6-deoxy-D-glucose + NADH + H+ (R03391, EC 1.17.1.1). Catalysed by CDP-4-dehydro-6-deoxyglucose reductase, E3: HLG70_12700, HLG70_20215. Alternatively: CDP-4-dehydro-3,6-dideoxy-D-glucose + NADP+ + H2O <=> CDP-4-dehydro-6-deoxy-D-glucose + NADPH + H+ (R03392, EC 1.17.1.1). Catalysed by CDP-4-dehydro-6-deoxyglucose reductase, E3: HLG70_12700, HLG70_20215.
Step 4: CDP-4-dehydro-3,6-dideoxy-D-glucose <=> CDP-abequose. Reaction R08711. No gene is listed for this step.

Reaction sequence 83 (genes listed for only part of it):
Step 1: L-Glutamate <=> 4-Aminobutanoate. Reaction R00261. No gene is listed for this step.
Step 2: 4-Aminobutanoate <=> Succinate semialdehyde. 4-Aminobutanoate + 2-Oxoglutarate <=> Succinate semialdehyde + L-Glutamate (R01648, EC 2.6.1.19). Catalysed by 4-aminobutyrate aminotransferase: HLG70_01880.
Step 3: Succinate semialdehyde <=> Succinate. Succinate semialdehyde + NAD+ + H2O <=> Succinate + NADH + H+ (R00713, EC 1.2.1.16). Catalysed by succinate-semialdehyde dehydrogenase / glutarate-semialdehyde dehydrogenase: HLG70_01875, HLG70_06135, HLG70_07845, HLG70_07935, HLG70_08765, HLG70_22095. Alternatively: Succinate semialdehyde + NADP+ + H2O <=> Succinate + NADPH + H+ (R00714, EC 1.2.1.16, 1.2.1.79). Catalysed by succinate-semialdehyde dehydrogenase / glutarate-semialdehyde dehydrogenase: HLG70_01875, HLG70_06135, HLG70_07845, HLG70_07935, HLG70_08765, HLG70_22095.

Reaction sequence 84 (genes listed for only part of it):
Step 1: Putrescine <=> gamma-L-Glutamylputrescine. Reaction R07414. No gene is listed for this step.
Step 2: gamma-L-Glutamylputrescine <=> gamma-Glutamyl-gamma-aminobutyraldehyde. gamma-L-Glutamylputrescine + H2O + Oxygen <=> gamma-Glutamyl-gamma-aminobutyraldehyde + Ammonia + Hydrogen peroxide (R07415, EC 1.4.3.-). Catalysed by gamma-glutamylputrescine oxidase: HLG70_00760.
Step 3: gamma-Glutamyl-gamma-aminobutyraldehyde <=> 4-(L-gamma-Glutamylamino)butanoate. gamma-Glutamyl-gamma-aminobutyraldehyde + NAD+ + H2O <=> 4-(L-gamma-Glutamylamino)butanoate + NADH + H+ (R07417, EC 1.2.1.99). Catalysed by 4-(gamma-glutamylamino)butanal dehydrogenase: HLG70_08080, HLG70_12115. Alternatively: gamma-Glutamyl-gamma-aminobutyraldehyde + NADP+ + H2O <=> 4-(L-gamma-Glutamylamino)butanoate + NADPH + H+ (R07418, EC 1.2.1.99). Catalysed by 4-(gamma-glutamylamino)butanal dehydrogenase: HLG70_08080, HLG70_12115.
Step 4: 4-(L-gamma-Glutamylamino)butanoate <=> 4-Aminobutanoate. Reaction R07419. No gene is listed for this step.

Reaction sequence 85 (genes listed for only part of it):
Step 1: Tetrahydrofolate <=> 5,10-Methylenetetrahydrofolate. Reaction R00945 (HLG70_18735, HLG70_24995), as in step 6 of reaction sequence 62.
Step 2: 5,10-Methylenetetrahydrofolate <=> 5,10-Methenyltetrahydrofolate. 5,10-Methylenetetrahydrofolate + NADP+ <=> 5,10-Methenyltetrahydrofolate + NADPH (R01220, EC 1.5.1.5). Catalysed by methylenetetrahydrofolate dehydrogenase (NADP+) / methenyltetrahydrofolate cyclohydrolase: folD (HLG70_10450).
Step 3: 5,10-Methenyltetrahydrofolate <=> 10-Formyltetrahydrofolate. 5,10-Methenyltetrahydrofolate + H2O <=> 10-Formyltetrahydrofolate + H+ (R01655, EC 3.5.4.9). Catalysed by methylenetetrahydrofolate dehydrogenase (NADP+) / methenyltetrahydrofolate cyclohydrolase: folD.
Step 4: 10-Formyltetrahydrofolate <=> Tetrahydrofolate. Reaction R00943. No gene is listed for this step.

Reaction sequence 86 (genes listed for only part of it):
Step 1: Toluene <=> Benzylsuccinate. Reaction R05598. No gene is listed for this step.
Step 2: Benzylsuccinate <=> Benzylsuccinyl-CoA. Benzylsuccinate + Succinyl-CoA <=> Benzylsuccinyl-CoA + Succinate (R05588, EC 2.8.3.15). Catalysed by benzylsuccinate CoA-transferase BbsE subunit: HLG70_07305; benzylsuccinate CoA-transferase BbsF subunit: HLG70_07300.
Step 3: Benzylsuccinyl-CoA <=> E-Phenylitaconyl-CoA. Benzylsuccinyl-CoA + 2 Electron-transferring flavoprotein <=> E-Phenylitaconyl-CoA + 2 Reduced electron-transferring flavoprotein (R05584, EC 1.3.8.3). Catalysed by (R)-benzylsuccinyl-CoA dehydrogenase: HLG70_07275.
Step 4: E-Phenylitaconyl-CoA <=> (2S)-[(R)-Hydroxy(phenyl)methyl]succinyl-CoA. E-Phenylitaconyl-CoA + H2O <=> (2S)-[(R)-Hydroxy(phenyl)methyl]succinyl-CoA (R05599, EC 4.2.1.180). Catalysed by (E)-benzylidenesuccinyl-CoA hydratase: HLG70_07290.
Step 5: (2S)-[(R)-Hydroxy(phenyl)methyl]succinyl-CoA <=> (S)-2-Benzoylsuccinyl-CoA. Reaction R05575. No gene is listed for this step.
Step 6: (S)-2-Benzoylsuccinyl-CoA <=> Benzoyl-CoA. Reaction R05587. No gene is listed for this step.

Reaction sequence 87 (genes listed for only part of it):
Step 1: Sulfate <=> Adenylyl sulfate. ATP + Sulfate <=> Diphosphate + Adenylyl sulfate (R00529, EC 2.7.7.4). Catalysed by sulfate adenylyltransferase subunit 1: HLG70_14270; sulfate adenylyltransferase subunit 2: cysD (HLG70_14275).
Step 2: Adenylyl sulfate <=> 3'-Phosphoadenylyl sulfate. Reaction R00509. No gene is listed for this step.
Step 3: 3'-Phosphoadenylyl sulfate <=> Sulfite. Thioredoxin + 3'-Phosphoadenylyl sulfate <=> Thioredoxin disulfide + Sulfite + Adenosine 3',5'-bisphosphate (R02021, EC 1.8.4.8). Catalysed by phosphoadenosine phosphosulfate reductase: HLG70_14280.
Step 4: Sulfite <=> Hydrogen sulfide. Hydrogen sulfide + 3 NADP+ + 3 H2O <=> Sulfite + 3 NADPH + 3 H+ (R00858, EC 1.8.1.2). Catalysed by sulfite reductase (NADPH) flavoprotein alpha-component: HLG70_03005; sulfite reductase (NADPH) hemoprotein beta-component: HLG70_23855.

Reaction sequence 88 (genes listed for only part of it):
Step 1: Pyruvate <=> (R)-2-Methylmalate. Reaction R07399. No gene is listed for this step.
Step 2: (R)-2-Methylmalate <=> 2-Methylmaleate. (R)-2-Methylmalate <=> 2-Methylmaleate + H2O (R03896, EC 4.2.1.35). Catalysed by 3-isopropylmalate/(R)-2-methylmalate dehydratase large subunit: HLG70_10530, leuC, HLG70_25220; 3-isopropylmalate/(R)-2-methylmalate dehydratase small subunit: HLG70_10525, leuD.
Step 3: 2-Methylmaleate <=> D-erythro-3-Methylmalate. 2-Methylmaleate + H2O <=> D-erythro-3-Methylmalate (R03898, EC 4.2.1.35). Catalysed by 3-isopropylmalate/(R)-2-methylmalate dehydratase large subunit: HLG70_10530, leuC, HLG70_25220; 3-isopropylmalate/(R)-2-methylmalate dehydratase small subunit: HLG70_10525, leuD.
Step 4: D-erythro-3-Methylmalate <=> 2-Oxobutanoate. 2-Oxobutanoate + CO2 + NADH + H+ <=> D-erythro-3-Methylmalate + NAD+ (R00994, EC 1.1.1.85). Catalysed by 3-isopropylmalate dehydrogenase: HLG70_04050, leuB, HLG70_24895.

Reaction sequence 89 (genes listed for only part of it):
Step 1: Catechol <=> cis,cis-Muconate. Reaction R00817. No gene is listed for this step.
Step 2: cis,cis-Muconate <=> (S)-5-Oxo-2,5-dihydrofuran-2-acetate (R06989, EC 5.5.1.1). Catalysed by muconate cycloisomerase: HLG70_08800.
Step 3: (S)-5-Oxo-2,5-dihydrofuran-2-acetate <=> 2-Oxo-2,3-dihydrofuran-5-acetate (R06990, EC 5.3.3.4). Catalysed by muconolactone D-isomerase: catC (HLG70_23915).
Step 4: 2-Oxo-2,3-dihydrofuran-5-acetate <=> 3-Oxoadipate. 2-Oxo-2,3-dihydrofuran-5-acetate + H2O <=> 3-Oxoadipate (R02991, EC 3.1.1.24). Catalysed by 3-oxoadipate enol-lactonase: HLG70_19925, pcaD (HLG70_23905).

Reaction sequence 90 (genes listed for only part of it):
Step 1: Dimethylallyl diphosphate + Isopentenyl diphosphate <=> Geranyl diphosphate. Dimethylallyl diphosphate + Isopentenyl diphosphate <=> Diphosphate + Geranyl diphosphate (R01658, EC 2.5.1.1). Catalysed by farnesyl diphosphate synthase: HLG70_13920.
Step 2: Geranyl diphosphate + Isopentenyl diphosphate <=> trans,trans-Farnesyl diphosphate. Geranyl diphosphate + Isopentenyl diphosphate <=> Diphosphate + trans,trans-Farnesyl diphosphate (R02003, EC 2.5.1.10). Catalysed by farnesyl diphosphate synthase: HLG70_13920.
Step 3: trans,trans-Farnesyl diphosphate + Isopentenyl diphosphate <=> Geranylgeranyl diphosphate. Reaction R02061. No gene is listed for this step.

Reaction sequence 91 (genes listed for only part of it):
Step 1: alpha-D-Glucose <=> alpha-D-Glucose 6-phosphate. Reaction R01786 or R02189. No gene is listed for this step.
Step 2: alpha-D-Glucose 6-phosphate <=> D-Glucose 1-phosphate. D-Glucose 1-phosphate <=> alpha-D-Glucose 6-phosphate (R00959, EC 5.4.2.2). Catalysed by phosphomannomutase / phosphoglucomutase: HLG70_01845, HLG70_25915.
Step 3: D-Glucose 1-phosphate <=> UDP-glucose. UTP + D-Glucose 1-phosphate <=> Diphosphate + UDP-glucose (R00289, EC 2.7.7.9). Catalysed by UTP--glucose-1-phosphate uridylyltransferase: galU (HLG70_16875).

Reaction sequence 92 (genes listed for only part of it):
Step 1: D-Galactose <=> alpha-D-Galactose (R10619, EC 5.1.3.3). Catalysed by aldose 1-epimerase: HLG70_01190.
Step 2: alpha-D-Galactose <=> alpha-D-Galactose 1-phosphate. Reaction R01092. No gene is listed for this step.
Step 3: alpha-D-Galactose 1-phosphate + UDP-glucose <=> UDP-alpha-D-galactose + D-Glucose 1-phosphate. Reaction R00955. No gene is listed for this step.
Step 4: UDP-alpha-D-galactose <=> UDP-glucose. UDP-glucose <=> UDP-alpha-D-galactose (R00291, EC 5.1.3.2). Catalysed by UDP-glucose 4-epimerase: galE (HLG70_01855).

Reaction sequence 93 (genes listed for only part of it):
Step 1: GMP <=> Guanosine. GMP + H2O <=> Guanosine + Orthophosphate (R01227, EC 3.1.3.5). Catalysed by 5'-nucleotidase: HLG70_24060; 5'/3'-nucleotidase: surE.
Step 2: Guanosine <=> Guanine. Guanosine + Orthophosphate <=> Guanine + alpha-D-Ribose 1-phosphate (R02147, EC 2.4.2.1). Catalysed by purine-nucleoside/S-methyl-5'-thioadenosine phosphorylase / adenosine deaminase: pgeF.
Step 3: Guanine <=> Xanthine. Reaction R01676. No gene is listed for this step.
Step 4: Xanthine <=> Urate. Reaction R02103 or R02107. No gene is listed for this step.

Reaction sequence 94 (genes listed for only part of it):
Step 1: Sedoheptulose 7-phosphate <=> D-glycero-alpha-D-manno-Heptose 7-phosphate (R09769, EC 5.3.1.28). Catalysed by D-sedoheptulose 7-phosphate isomerase: HLG70_23185.
Step 2: D-glycero-alpha-D-manno-Heptose 7-phosphate <=> D-glycero-alpha-D-manno-Heptose 1,7-bisphosphate. Reaction R09770. No gene is listed for this step.
Step 3: D-glycero-alpha-D-manno-Heptose 1,7-bisphosphate <=> D-glycero-alpha-D-manno-Heptose 1-phosphate. D-glycero-alpha-D-manno-Heptose 1,7-bisphosphate + H2O <=> D-glycero-alpha-D-manno-Heptose 1-phosphate + Orthophosphate (R09771, EC 3.1.3.83). Catalysed by D-glycero-D-manno-heptose 1,7-bisphosphate phosphatase: gmhB.
Step 4: D-glycero-alpha-D-manno-Heptose 1-phosphate <=> GDP-D-glycero-alpha-D-manno-heptose. Reaction R09772. No gene is listed for this step.

Reaction sequence 95 (genes listed for only part of it):
Step 1: S,S-Dimethyl-beta-propiothetin <=> 3-(Methylthio)propanoate. Reaction R10333. No gene is listed for this step.
Step 2: 3-(Methylthio)propanoate <=> 3-(Methylthio)propanoyl-CoA. ATP + 3-(Methylthio)propanoate + CoA <=> AMP + Diphosphate + 3-(Methylthio)propanoyl-CoA (R10820, EC 6.2.1.44). Catalysed by 3-(methylthio)propionyl---CoA ligase: HLG70_11680.
Step 3: 3-(Methylthio)propanoyl-CoA <=> 3-(Methylthio)acryloyl-CoA. 3-(Methylthio)propanoyl-CoA + Acceptor <=> 3-(Methylthio)acryloyl-CoA + Reduced acceptor (R11130, EC 1.3.99.41). Catalysed by 3-(methylsulfanyl)propanoyl-CoA dehydrogenase: HLG70_11685, HLG70_14310.

The pathway described above: Metabolic pathways - Achromobacter deleyi
KEGG pathway ady01100
